Pentose phosphate pathway in Homo sapiens
Subsystem of blankName (saracardoso/Metabolic_Models), a genome-scale metabolic model of Homo sapiens. It holds 29 reactions and 29 genes.

- ribose-5-phosphate ⇌ ribulose-5-phosphate in the endoplasmic reticulum. MAR04351 (EC 5.3.1.6), encoded by RPIA. PMID 14690456, 14988808, 15234337, 2843500.
- ribose-1-phosphate ⇌ ribose-5-phosphate in the cytosol. MAR04354 (EC 5.4.2.2, 5.4.2.7), encoded by PGM1 or PGM2. PMID 14953458, 3023765, 5769188, 8050998.
- ATP + ribose-5-phosphate → AMP + H+ + PRPP in the cytosol. MAR04052 (EC 2.7.6.1), encoded by PRPS2 or PRPS1 or PRPS1L1. PMID 11101685, 7572345.
- ADP + H+ + ribose-5-phosphate ⇌ ATP + ribose in the cytosol. MAR04350 (EC 2.7.1.15), encoded by BABAM2 or RBKS. PMID 13295274, 17618002.
- H+ + NADH + ribose ⇌ NAD+ + ribitol in the cytosol. MAR04841 (EC 1.2.1.5), encoded by ALDH3B1 or ALDH3A1 or ALDH3B2 or ALDH1A3. PMID 15234337.
- ribose-5-phosphate ⇌ ribulose-5-phosphate in the cytosol. MAR04352 (EC 5.3.1.6), encoded by RPIA. PMID 14690456, 14988808, 15234337, 2843500.
- 2 ribulose-5-phosphate ⇌ 2 D-xylulose-5-phosphate in the cytosol. Ribulose 5-Phosphate 3-Epimerase (EC 5.1.3.1), encoded by RPE. PMID 4382012, 13575411.
- D-xylulose-5-phosphate + erythrose-4-phosphate ⇌ fructose-6-phosphate + GAP in the cytosol. MAR04404 (EC 2.2.1.1), encoded by TKTL1 or TKTL2 or TKT. PMID 234468, 2495942, 2843500, 3089282, 5141430, 7115375, 7154948, 9924800.
- GAP + sedoheptulose-7-phosphate ⇌ erythrose-4-phosphate + fructose-6-phosphate in the cytosol. MAR04565 (EC 2.2.1.2), encoded by TALDO1. PMID 8549825.
- 2-deoxy-D-ribose-5-phosphate ⇌ acetaldehyde + GAP in the cytosol. MAR04398 (EC 4.1.2.4), encoded by DERA. PMID 4989681, 9226884.
- D-xylulose-5-phosphate + ribose-5-phosphate ⇌ GAP + sedoheptulose-7-phosphate in the cytosol. MAR04501 (EC 2.2.1.1), encoded by TKTL1 or TKTL2 or TKT. PMID 13385248, 2495942.
- D-xylulose-5-phosphate → ribulose-5-phosphate in the cytosol. MAR04477 (EC 5.1.3.1), encoded by RPE or RPEL1. PMID 15234337, 234468, 2843500. Closed in the default model.
- ADP + H+ + sedoheptulose-1,7-bisphosphate → ATP + sedoheptulose-7-phosphate in the cytosol. MAR04567 (EC 2.7.1.11), encoded by PFKP or PFKL or PFKM. PMID 4084320, 4272358. Closed in the default model.
- H+ + sedoheptulose-1,7-bisphosphate + UDP → sedoheptulose-7-phosphate + UTP in the cytosol. MAR04568 (EC 2.7.1.11), encoded by PFKP or PFKL or PFKM. PMID 11945275. Closed in the default model.
- 2-deoxy-D-ribose-1-phosphate ⇌ 2-deoxy-D-ribose-5-phosphate in the cytosol. MAR04710 (EC 5.4.2.7), encoded by PGM2 or ST20. PMID 3023765.
- ATP + deoxyribose → 2-deoxy-D-ribose-5-phosphate + ADP + H+ in the cytosol. MAR08074 (EC 2.7.1.15), encoded by BABAM2 or RBKS. Closed in the default model.
- NAD+ + D-Arabitol ⇌ H+ + L-xylulose + NADH in the cytosol. L-Arabinitol 4-Dehydrogenase (EC 3.1.1.4), no gene assigned. PMID 16435225.
- H2O + Glycyl-Phenylalanine → glycine + phenylalanine in the cytosol. Hydrolysis of Glycylphenylalanine, no gene assigned. Closed in the default model.
- glucose-6-phosphate + NADP+ → glucono-1,5-lactone-6-phosphate + H+ + NADPH in the endoplasmic reticulum. MAR04304 (EC 1.1.1.49), encoded by G6PD. PMID 15774558, 16756494, 2753047, 4169027. Closed in the default model.
- glucono-1,5-lactone-6-phosphate + H2O → 6-phospho-D-gluconate + H+ in the endoplasmic reticulum. MAR04623 (EC 3.1.1.31), encoded by H6PD or PGLS. PMID 3858849, 3932573, 6852020, 971315. Closed in the default model.
- 6-phospho-D-gluconate + NADP+ → CO2 + NADPH + ribulose-5-phosphate in the endoplasmic reticulum. MAR04473 (EC 1.1.1.44), encoded by PGD. PMID 12398160, 1504088, 15558954, 16756494, 2753047, 3943305, 6212636, 7194116, 7225115, 7623792.
- glucono-1,5-lactone-6-phosphate + H+ + NADH → glucose-6-phosphate + NAD+ in the endoplasmic reticulum. MAR08653 (EC 3.1.1.31), encoded by H6PD or PGLS. Closed in the default model.
- glucono-1,5-lactone-6-phosphate + H+ + NADPH → glucose-6-phosphate + NADP+ in the cytosol. MAR04306 (EC 1.1.1.49), encoded by G6PD. PMID 15774558, 16756494, 2753047, 4169027. Closed in the default model.
- 3 glucose-6-phosphate + 3 NADP+ → 3 glucono-1,5-lactone-6-phosphate + 3 H+ + 3 NADPH in the cytosol. Glucose 6-Phosphate Dehydrogenase, encoded by G6PD. PMID 4382012, 13575411.
- glucono-1,5-lactone-6-phosphate + H2O → 6-phospho-D-gluconate + H+ in the cytosol. MAR04625 (EC 3.1.1.31), encoded by H6PD or PGLS. PMID 3858849, 3932573, 6852020, 971315. Closed in the default model.
- 6-phospho-D-gluconate + NADP+ → CO2 + NADPH + ribulose-5-phosphate in the cytosol. MAR04474 (EC 1.1.1.44), encoded by PGD. PMID 12398160, 1504088, 15558954, 16756494, 2753047, 3943305, 6212636, 7194116, 7225115, 7623792.
- 6-phospho-D-gluconate + ADP + H+ ⇌ ATP + D-gluconic acid in the cytosol. MAR04476 (EC 2.3.1.57), encoded by SAT1 or SAT2. PMID 10978316.
- 3 6-phospho-D-gluconate + 3 NADP+ → 3 CO2 + 3 NADPH + 3 ribulose-5-phosphate in the cytosol. Phosphogluconate Dehydrogenase (EC 1.1.1.44), encoded by PGD. PMID 4382012, 13575411.
- 3 glucono-1,5-lactone-6-phosphate + 3 H2O → 3 6-phospho-D-gluconate + 3 H+ in the cytosol. 6-Phosphogluconolactonase (EC 3.1.1.31), encoded by PGLS. PMID 4382012, 13575411.